Histidine metabolism in Staphylococcus aureus A9299
Subsystem of AGORA2 Staphylococcus aureus A9299, a genome-scale metabolic model of Staphylococcus aureus A9299, version 2.01. It holds 17 reactions and 16 genes.

reaction | equation | compartment | EC | gene rule | PMID
ATP phosphoribosyltransferase | ATP + 5-Phospho-alpha-D-ribose 1-diphosphate -> Diphosphate + 1-(5-Phosphoribosyl)-ATP | cytosol | 2.4.2.17 | 553581.3.1849_2.peg | -
phosphoribosyl-ATP pyrophosphatase | H2O + 1-(5-Phosphoribosyl)-ATP -> H+ + Diphosphate + 1-(5-Phosphoribosyl)-AMP | cytosol | 3.6.1.31 | 553581.3.1841_5_4.peg | -
phosphoribosyl-AMP cyclohydrolase | H2O + 1-(5-Phosphoribosyl)-AMP -> 1-(5-Phosphoribosyl)-5-[(5-phosphoribosylamino)methylideneamino]imidazole-4-carboxamide | cytosol | 3.5.4.19 | 553581.3.1841_5_4.peg | -
1-(5-phosphoribosyl)-5-[(5-phosphoribosylamino)methylideneamino)imidazole-4-carboxamide isomerase | 1-(5-Phosphoribosyl)-5-[(5-phosphoribosylamino)methylideneamino]imidazole-4-carboxamide <-> 5-[(5-phospho-1-deoxyribulos-1-ylamino)methylideneamino]-1-(5-phosphoribosyl)imidazole-4-carboxamide | cytosol | 5.3.1.16 | 553581.3.1843_6.peg | -
Imidazole-glycerol-3-phosphate synthase | L-glutamine + 5-[(5-phospho-1-deoxyribulos-1-ylamino)methylideneamino]-1-(5-phosphoribosyl)imidazole-4-carboxamide -> 5-Amino-1-(5-Phospho-D-ribosyl)imidazole-4-carboxamide + D-erythro-1-(Imidazol-4-yl)glycerol 3-phosphate + L-glutamate + H+ | cytosol | 2.4.2.- | 553581.3.1844_7.peg | -
imidazoleglycerol-phosphate dehydratase | D-erythro-1-(Imidazol-4-yl)glycerol 3-phosphate -> H2O + 3-(Imidazol-4-yl)-2-oxopropyl phosphate | cytosol | 4.2.1.19 | 553581.3.1845_8.peg | -
Histidinol-phosphate aminotransferase (EC 2.6.1.9) | 2-Oxoglutarate + L-Histidinol phosphate <-> L-glutamate + 3-(Imidazol-4-yl)-2-oxopropyl phosphate | cytosol | 2.6.1.9 | SAKG_RS13525 and SAKG_RS07020 | -
histidinol-phosphatase | H2O + L-Histidinol phosphate -> L-Histidinol + phosphate | cytosol | 3.1.3.15 | - | -
histidinol dehydrogenase | H2O + L-Histidinol + 2 NAD+ -> 3 H+ + L-histidine + 2 NADH | cytosol | 1.1.1.23 | 553581.3.1847_15.peg | -
Histidase | L-histidine -> Ammonium + Urocanate | cytosol | 4.3.1.3 | SAKG_RS13740 | -
Urocanase | H2O + Urocanate -> 4-Imidazolone-5-propanoate | cytosol | 4.2.1.49 | SAKG_RS16980 | -
Imidazolonepropionase | 4-Imidazolone-5-propanoate + H2O -> N-Formimidoyl-L-glutamate + H+ | cytosol | 3.5.2.7 | SAKG_RS16985 | -
formimidoylglutamase | N-Formimidoyl-L-glutamate + H2O + H+ -> Formamide + L-glutamate | cytosol | 3.5.3.8 | SAKG_RS16965 | -
L-histidinol:NAD+ oxidoreductase | L-Histidinol + NAD+ <-> H+ + L-Histidinal + NADH | cytosol | - | SAKG_RS13530 | -
L-histidinal:NAD+ oxidoreductase | H2O + L-Histidinal + NAD+ -> 2 H+ + L-histidine + NADH | cytosol | - | SAKG_RS13530 | -
Imidazole Acetaldeyde Dehydrogenase | H2O + imidazole-4-acetaldehyde + NAD+ -> 2 H+ + imidazol-4-ylacetate + NADH | cytosol | 1.2.1.3 | SAKG_RS07810 or SAKG_RS06495 | -
iad[c] amidohydrolase | H2O + Indole-3-acetamide -> indole-3-acetate + Ammonium | cytosol | 3.5.1.4 | SAKG_RS08150 | -